Lactobacillus_reuteri_MM4_1A_ (opencobra/cobratoolbox): Transport, extracellular
Organism: Limosilactobacillus reuteri MM4-1A
123 reactions and 65 genes.

1. 1,2 diacylglycerol transport (extracellular to cytoplasm, n-C18:0)
   1,2-Diacyl-sn-glycerol (dioctadecanoyl, n-C18:0) [extracellular space] -> 1,2-Diacyl-sn-glycerol (dioctadecanoyl, n-C18:0) [cytosol]

2. 1,3-propanediol transporter via diffusion
   Propane-1,3-diol [extracellular space] <-> Propane-1,3-diol [cytosol]

3. meso-2,6-Diaminoheptanedioate transport via proton symport, reversible
   H+ [extracellular space] + meso-2,6-Diaminoheptanedioate [extracellular space] <-> H+ [cytosol] + meso-2,6-Diaminoheptanedioate [cytosol]

4. 2-Oxobutanoate transport via proton symport, reversible
   H+ [extracellular space] + 2-Oxobutanoate [extracellular space] <-> H+ [cytosol] + 2-Oxobutanoate [cytosol]

5. 4-Hydroxybenzoate transport via proton symport
   H+ [extracellular space] + 4-hydroxybenzoate [extracellular space] <-> H+ [cytosol] + 4-hydroxybenzoate [cytosol]

6. acetaldehyde reversible transport
   acetaldehyde [extracellular space] <-> acetaldehyde [cytosol]

7. acetate transporter
   acetate [extracellular space] <-> acetate [cytosol]

8. adenine transport in via proton symport, reversible
   H+ [extracellular space] + Adenine [extracellular space] <-> H+ [cytosol] + Adenine [cytosol]

9. alpha-ketoglutarate/malate transporter
   2-Oxoglutarate [cytosol] + (S)-malate(2-) [extracellular space] <-> 2-Oxoglutarate [extracellular space] + (S)-malate(2-) [cytosol]

10. L-alanyl-L-threonine transport via ABC system
   H2O [cytosol] + ATP [cytosol] + L-alanyl-L-threonine [extracellular space] -> H+ [cytosol] + phosphate [cytosol] + ADP [cytosol] + L-alanyl-L-threonine [cytosol]

11. L-alanine reversible transport via proton symport
   H+ [extracellular space] + L-alanine [extracellular space] <-> H+ [cytosol] + L-alanine [cytosol]

12. Allatoin transport in via proton symport
   H+ [extracellular space] + Allantoin [extracellular space] <-> H+ [cytosol] + Allantoin [cytosol]
   Genes: 548485.3.peg.1343

13. L-arabinose transport via proton symport
   H+ [extracellular space] + L-arabinose [extracellular space] <-> H+ [cytosol] + L-arabinose [cytosol]
   Genes: 548485.3.peg.655

14. L arginine transport in via proton symport
   H+ [extracellular space] + L-argininium(1+) [extracellular space] -> H+ [cytosol] + L-argininium(1+) [cytosol]

15. Y+LAT2 Utilized transport
   Ornithine [cytosol] + L-argininium(1+) [extracellular space] <-> L-argininium(1+) [cytosol] + Ornithine [extracellular space]
   Genes: (548485.3.peg.455 and 548485.3.peg.456) or (548485.3.peg.622 and 548485.3.peg.623) or 548485.3.peg.719 or 548485.3.peg.880

16. arsenobetaine transport in via ABC system
   H2O [cytosol] + ATP [cytosol] + Arsenobetaine [extracellular space] -> H+ [cytosol] + phosphate [cytosol] + ADP [cytosol] + Arsenobetaine [cytosol]
   Genes: 548485.3.peg.1371

17. L-asparagine reversible transport via proton symport
   H+ [extracellular space] + L-asparagine [extracellular space] <-> H+ [cytosol] + L-asparagine [cytosol]

18. Biotin transport via ABC system
   H2O [cytosol] + ATP [cytosol] + Biotin [extracellular space] -> H+ [cytosol] + phosphate [cytosol] + ADP [cytosol] + Biotin [cytosol]
   Genes: 548485.3.peg.1123

19. calcium transport via ABC system, EC 3.6.3, 3.6.3.8
   H2O [cytosol] + ATP [cytosol] + calcium(2+) [extracellular space] -> H+ [cytosol] + phosphate [cytosol] + ADP [cytosol] + calcium(2+) [cytosol]

20. cadmium transport out via ABC system, EC 3.6.3.3, 3.6.3.46
   H2O [cytosol] + ATP [cytosol] + Cadmium [cytosol] -> H+ [cytosol] + phosphate [cytosol] + ADP [cytosol] + Cadmium [extracellular space]
   Genes: 548485.3.peg.835 and 548485.3.peg.836

21. cadmium transport out via antiport, reversible
   H+ [extracellular space] + Cadmium [cytosol] + potassium [extracellular space] <-> H+ [cytosol] + Cadmium [extracellular space] + potassium [cytosol]
   Genes: 548485.3.peg.758

22. potassium transport via uniport reversible (facilitated diffusion)
   potassium [extracellular space] <-> potassium [cytosol]
   Genes: 548485.3.peg.544

23. potassium proton antiporter irreversible
   H+ [extracellular space] + potassium [cytosol] -> H+ [cytosol] + potassium [extracellular space]
   Genes: 548485.3.peg.705 and 548485.3.peg.706

24. Zinc transport out via antiport
   H+ [extracellular space] + potassium [extracellular space] + Zinc [cytosol] <-> H+ [cytosol] + potassium [cytosol] + Zinc [extracellular space]
   Genes: 548485.3.peg.758

25. zinc transport via ABC system, EC 3.6.3.5
   H2O [cytosol] + ATP [cytosol] + Zinc [extracellular space] -> H+ [cytosol] + phosphate [cytosol] + ADP [cytosol] + Zinc [cytosol]
   Genes: 548485.3.peg.1403 and 548485.3.peg.1404 and 548485.3.peg.1405

26. L-cysteinylglycine transport via ABC system
   H2O [cytosol] + ATP [cytosol] + L-cysteinylglycine [extracellular space] -> H+ [cytosol] + phosphate [cytosol] + ADP [cytosol] + L-cysteinylglycine [cytosol]

27. CO2 transporter via diffusion
   CO2 [extracellular space] <-> CO2 [cytosol]

28. cobalt transport in/out via permease (no H+)
   Co2+ [cytosol] <-> Co2+ [extracellular space]
   Genes: 548485.3.peg.463

29. cytosine transport in via proton symport
   H+ [extracellular space] + cytosine [extracellular space] -> H+ [cytosol] + cytosine [cytosol]
   Genes: 548485.3.peg.1343

30. Crotono-betaine ABC transport
   H2O [cytosol] + ATP [cytosol] + crotonobetaine [extracellular space] -> H+ [cytosol] + phosphate [cytosol] + ADP [cytosol] + crotonobetaine [cytosol]
   Genes: 548485.3.peg.1371

31. L-cysteine reversible transport via proton symport
   H+ [extracellular space] + L-cysteine [extracellular space] <-> H+ [cytosol] + L-cysteine [cytosol]

32. cytidine transport in via proton symport, reversible
   H+ [extracellular space] + Cytidine [extracellular space] <-> H+ [cytosol] + Cytidine [cytosol]

33. deoxyadenosine transport in via proton symport reversible
   H+ [extracellular space] + 2-deoxyadenosine [extracellular space] <-> H+ [cytosol] + 2-deoxyadenosine [cytosol]

34. D-alanine transport via proton symport
   H+ [extracellular space] + D-alanine [extracellular space] <-> H+ [cytosol] + D-alanine [cytosol]
   Genes: 548485.3.peg.1567 or 548485.3.peg.1567 or 548485.3.peg.244 or 548485.3.peg.244

35. Fatty acid (dodecanoate) transport via facilitated irreversible diffusion
   laurate [extracellular space] <-> laurate [cytosol]

36. Dextrin uptake via ABC transporter
   H2O [cytosol] + ATP [cytosol] + Dextrin [extracellular space] -> H+ [cytosol] + phosphate [cytosol] + ADP [cytosol] + Dextrin [cytosol]

37. Deoxyguanosine transport via proton symport reversible
   H+ [extracellular space] + Deoxyguanosine [extracellular space] <-> H+ [cytosol] + Deoxyguanosine [cytosol]

38. Deoxyribose transport via ABC system
   H2O [cytosol] + ATP [cytosol] + 2-deoxy-D-ribose [extracellular space] -> H+ [cytosol] + phosphate [cytosol] + ADP [cytosol] + 2-deoxy-D-ribose [cytosol]
   Genes: 548485.3.peg.583

39. d_Serine transport via proton symport
   H+ [extracellular space] + D-serine [extracellular space] <-> H+ [cytosol] + D-serine [cytosol]
   Genes: 548485.3.peg.1567 or 548485.3.peg.244

40. D-lactate transport via proton symport
   H+ [extracellular space] + (R)-lactate [extracellular space] <-> H+ [cytosol] + (R)-lactate [cytosol]

41. ethanol reversible transport
   ethanol [extracellular space] <-> ethanol [cytosol]

42. iron (II) transport via ABC system
   H2O [cytosol] + ATP [cytosol] + Fe2+ [extracellular space] -> H+ [cytosol] + phosphate [cytosol] + ADP [cytosol] + Fe2+ [cytosol]
   Genes: 548485.3.peg.1232

43. iron (III) transport via ABC system, EC 3.6.3.30
   H2O [cytosol] + ATP [cytosol] + Fe3+ [extracellular space] -> H+ [cytosol] + phosphate [cytosol] + ADP [cytosol] + Fe3+ [cytosol]

44. Folate transport via ECF transporter
   H2O [cytosol] + ATP [cytosol] + Folate [extracellular space] -> H+ [cytosol] + phosphate [cytosol] + ADP [cytosol] + Folate [cytosol]

45. Galactitol transport via PEP:Pyr PTS
   Phosphoenolpyruvate [cytosol] + galactitol [extracellular space] -> pyruvate [cytosol] + Galactitol 1-phosphate [cytosol]
   Genes: (548485.3.peg.168 and 548485.3.peg.1812) or (548485.3.peg.168 and 548485.3.peg.633)

46. D-galactose transport  via proton symport
   2 H+ [extracellular space] + D-Galactose [extracellular space] <-> 2 H+ [cytosol] + D-Galactose [cytosol]
   Genes: 548485.3.peg.584 or 548485.3.peg.655

47. gbbtn[c] ABC transport
   H2O [cytosol] + ATP [cytosol] + gamma-butyrobetaine [extracellular space] -> H+ [cytosol] + phosphate [cytosol] + ADP [cytosol] + gamma-butyrobetaine [cytosol]
   Genes: 548485.3.peg.1371

48. D-gluconate transport via proton symport, reversible
   H+ [extracellular space] + D-gluconate [extracellular space] <-> H+ [cytosol] + D-gluconate [cytosol]
   Genes: 548485.3.peg.1184 or 548485.3.peg.1201

49. D-glucose transport in via proton symport
   H+ [extracellular space] + D-glucose [extracellular space] -> H+ [cytosol] + D-glucose [cytosol]
   Genes: 548485.3.peg.584

50. L-glutamine transport via ABC system, EC 3.6.3.21
   H2O [cytosol] + ATP [cytosol] + L-glutamine [extracellular space] -> H+ [cytosol] + phosphate [cytosol] + ADP [cytosol] + L-glutamine [cytosol]
   Genes: 548485.3.peg.245 and 548485.3.peg.753

51. L-glutamate transport via proton symport, reversible
   H+ [extracellular space] + L-glutamate(1-) [extracellular space] <-> H+ [cytosol] + L-glutamate(1-) [cytosol]
   Genes: 548485.3.peg.69

52. Glycine betaine transport via ABC system
   H2O [cytosol] + ATP [cytosol] + glycine betaine [extracellular space] -> H+ [cytosol] + phosphate [cytosol] + ADP [cytosol] + glycine betaine [cytosol]
   Genes: 548485.3.peg.1371 and 548485.3.peg.1372

53. glycerol transport via channel
   Glycerol [cytosol] <-> Glycerol [extracellular space]
   Genes: 548485.3.peg.88

54. glycine reversible transport via proton symport
   H+ [extracellular space] + Glycine [extracellular space] <-> H+ [cytosol] + Glycine [cytosol]
   Genes: 548485.3.peg.1567 or 548485.3.peg.244

55. Guanine transport
   Guanine [extracellular space] <-> Guanine [cytosol]

56. H2O transport via diffusion
   H2O [extracellular space] <-> H2O [cytosol]

57. hydrogen transport
   Hydrogen [cytosol] <-> Hydrogen [extracellular space]

58. fatty acid transport via diffusion
   Hexadecanoate (n-C16:0) [extracellular space] <-> Hexadecanoate (n-C16:0) [cytosol]

59. Heme transport via ABC system, EC 3.6.3.41
   H2O [cytosol] + ATP [cytosol] + Protoheme [extracellular space] -> H+ [cytosol] + phosphate [cytosol] + ADP [cytosol] + Protoheme [cytosol]

60. Mercury (Hg+2) ABC transporter
   H2O [cytosol] + ATP [cytosol] + Hg2+ [cytosol] -> H+ [cytosol] + phosphate [cytosol] + ADP [cytosol] + Hg2+ [extracellular space]
   Genes: 548485.3.peg.835 and 548485.3.peg.836

61. L-histidine transport via ABC system, EC 3.6.3.21
   H2O [cytosol] + ATP [cytosol] + L-histidine [extracellular space] -> H+ [cytosol] + phosphate [cytosol] + ADP [cytosol] + L-histidine [cytosol]

62. Hypoxanthine transport irreversible
   Hypoxanthine [extracellular space] -> Hypoxanthine [cytosol]
   Genes: 548485.3.peg.497

63. L-isoleucine reversible transport via proton symport
   H+ [extracellular space] + L-isoleucine [extracellular space] <-> H+ [cytosol] + L-isoleucine [cytosol]
   Genes: 548485.3.peg.158 or 548485.3.peg.479

64. Indole-3-acetate transport in via proton symport reversible
   H+ [extracellular space] + indole-3-acetate [extracellular space] <-> H+ [cytosol] + indole-3-acetate [cytosol]

65. Inosine transport (diffusion)
   Inosine [extracellular space] <-> Inosine [cytosol]

66. L-leucine reversible transport via proton symport
   H+ [extracellular space] + L-leucine [extracellular space] <-> H+ [cytosol] + L-leucine [cytosol]
   Genes: 548485.3.peg.158 or 548485.3.peg.479

67. L-lysine reversible transport via proton symport
   H+ [extracellular space] + L-lysinium(1+) [extracellular space] <-> H+ [cytosol] + L-lysinium(1+) [cytosol]
   Genes: 548485.3.peg.765 and 548485.3.peg.766

68. L-lactate reversible transport via proton symport
   H+ [extracellular space] + (S)-lactate [extracellular space] <-> H+ [cytosol] + (S)-lactate [cytosol]

69. maltose transport via ABC system, EC 3.6.3.19
   H2O [cytosol] + ATP [cytosol] + Maltose [extracellular space] -> H+ [cytosol] + phosphate [cytosol] + ADP [cytosol] + Maltose [cytosol]

70. mannotriose transport via ABC transporter
   H2O [cytosol] + ATP [cytosol] + mannotriose (beta-1,4) [extracellular space] -> H+ [cytosol] + phosphate [cytosol] + ADP [cytosol] + mannotriose (beta-1,4) [cytosol]

71. melibiose transport via ABC system (import)
   H2O [cytosol] + ATP [cytosol] + Melibiose [extracellular space] -> H+ [cytosol] + phosphate [cytosol] + ADP [cytosol] + Melibiose [cytosol]

72. D-methionine transport via ABC system
   H2O [cytosol] + ATP [cytosol] + D-Methionine [extracellular space] -> H+ [cytosol] + phosphate [cytosol] + ADP [cytosol] + D-Methionine [cytosol]
   Genes: (548485.3.peg.1377 and 548485.3.peg.1379) or (548485.3.peg.1377 and 548485.3.peg.1488) or (548485.3.peg.1377 and 548485.3.peg.677)

73. L-methionine S-oxide transport via ABC system
   H2O [cytosol] + ATP [cytosol] + L-Methionine Sulfoxide [extracellular space] -> H+ [cytosol] + phosphate [cytosol] + ADP [cytosol] + L-Methionine Sulfoxide [cytosol]
   Genes: (548485.3.peg.1377 and 548485.3.peg.1379) or (548485.3.peg.1377 and 548485.3.peg.1488) or (548485.3.peg.1377 and 548485.3.peg.677)

74. L-methionine-S-oxide reductase, reversible
   Reduced thioredoxin + L-Methionine Sulfoxide <-> H2O + Oxidized thioredoxin + L-methionine  (cytosol)
   Genes: 548485.3.peg.1489

75. L-methionine R-oxide transport via ABC system
   H2O [cytosol] + ATP [cytosol] + L-methionine-R-sulfoxide [extracellular space] -> H+ [cytosol] + phosphate [cytosol] + ADP [cytosol] + L-methionine-R-sulfoxide [cytosol]
   Genes: (548485.3.peg.1377 and 548485.3.peg.1379) or (548485.3.peg.1377 and 548485.3.peg.1488) or (548485.3.peg.1377 and 548485.3.peg.677)

76. L-methionine transport via ABC system
   H2O [cytosol] + ATP [cytosol] + L-methionine [extracellular space] -> H+ [cytosol] + phosphate [cytosol] + ADP [cytosol] + L-methionine [cytosol]
   Genes: (548485.3.peg.1377 and 548485.3.peg.1379) or (548485.3.peg.1377 and 548485.3.peg.1488) or (548485.3.peg.1377 and 548485.3.peg.677)

77. Menaquinone secretion/ uptake (menaquinone 8)
   Menaquinone 8 [cytosol] <-> Menaquinone 8 [extracellular space]

78. manganese transport in via proton symport
   H+ [extracellular space] + Mn2+ [extracellular space] -> H+ [cytosol] + Mn2+ [cytosol]
   Genes: 548485.3.peg.428 or 548485.3.peg.708

79. Nicotinic acid transport by proton symport reversible
   H+ [cytosol] + Nicotinate [cytosol] <-> H+ [extracellular space] + Nicotinate [extracellular space]

80. sodium proton antiporter (H:NA is 1:1)
   H+ [extracellular space] + Sodium [cytosol] <-> H+ [cytosol] + Sodium [extracellular space]
   Genes: 548485.3.peg.174 or 548485.3.peg.174

81. NH4tb
   Ammonium [extracellular space] <-> Ammonium [cytosol]
   Genes: 548485.3.peg.851

82. NMN permease
   NMN [extracellular space] -> NMN [cytosol]

83. nitrate transport in via proton symport
   H+ [extracellular space] + Nitrate [extracellular space] -> H+ [cytosol] + Nitrate [cytosol]
   Genes: 548485.3.peg.1788

84. o2 transport (diffusion)
   O2 [extracellular space] <-> O2 [cytosol]

85. fatty acid transport via diffusion
   octadecanoate (n-C18:0) [extracellular space] <-> octadecanoate (n-C18:0) [cytosol]

86. fatty acid transport via diffusion
   octadecenoate (n-C18:1) [extracellular space] <-> octadecenoate (n-C18:1) [cytosol]

87. Lead (Pb+2) ABC transporter
   H2O [cytosol] + ATP [cytosol] + Lead [cytosol] -> H+ [cytosol] + phosphate [cytosol] + ADP [cytosol] + Lead [extracellular space]
   Genes: 548485.3.peg.835 and 548485.3.peg.836

88. phosphate transport via ABC system, EC 3.6.3.27
   H2O [cytosol] + ATP [cytosol] + phosphate [extracellular space] -> H+ [cytosol] + 2 phosphate [cytosol] + ADP [cytosol]
   Genes: 548485.3.peg.695 and 548485.3.peg.696 and 548485.3.peg.697 and 548485.3.peg.698

89. Pantothenate sodium symporter
   Sodium [extracellular space] + (R)-Pantothenate [extracellular space] -> Sodium [cytosol] + (R)-Pantothenate [cytosol]

90. L-proline transport via ABC system
   H2O [cytosol] + ATP [cytosol] + L-proline [extracellular space] -> H+ [cytosol] + phosphate [cytosol] + ADP [cytosol] + L-proline [cytosol]
   Genes: 548485.3.peg.1372

91. Putrescine-ABC transport, EC 3.6.3.31
   H2O [cytosol] + ATP [cytosol] + Putrescine [extracellular space] -> H+ [cytosol] + phosphate [cytosol] + ADP [cytosol] + Putrescine [cytosol]
   Genes: 548485.3.peg.193 and 548485.3.peg.194 and 548485.3.peg.195 and 548485.3.peg.196

92. raffinose transport via ABC system (import)
   H2O [cytosol] + ATP [cytosol] + Raffinose [extracellular space] -> H+ [cytosol] + phosphate [cytosol] + ADP [cytosol] + Raffinose [cytosol]

93. riboflavin transport in via proton symport reversible
   H+ [extracellular space] + Riboflavin [extracellular space] <-> H+ [cytosol] + Riboflavin [cytosol]
   Genes: 548485.3.peg.1147

94. L-serine reversible transport via proton symport
   H+ [extracellular space] + L-serine [extracellular space] <-> H+ [cytosol] + L-serine [cytosol]
   Genes: 548485.3.peg.1567 or 548485.3.peg.244

95. Siroheme transport via ABC system
   H2O [cytosol] + ATP [cytosol] + Siroheme [extracellular space] -> H+ [cytosol] + phosphate [cytosol] + ADP [cytosol] + Siroheme [cytosol]

96. sulfate transport in via proton symport
   H+ [extracellular space] + sulfate [extracellular space] <-> H+ [cytosol] + sulfate [cytosol]

97. spermidine transport via ABC system, EC 3.6.3.31
   H2O [cytosol] + ATP [cytosol] + Spermidine [extracellular space] -> H+ [cytosol] + phosphate [cytosol] + ADP [cytosol] + Spermidine [cytosol]
   Genes: 548485.3.peg.193 and 548485.3.peg.194 and 548485.3.peg.195 and 548485.3.peg.196

98. stachyose transport via ABC system (import)
   H2O [cytosol] + ATP [cytosol] + Stachyose [extracellular space] -> H+ [cytosol] + phosphate [cytosol] + ADP [cytosol] + Stachyose [cytosol]

99. succinate transport via proton symport
   H+ [extracellular space] + Succinate [extracellular space] <-> H+ [cytosol] + Succinate [cytosol]

100. sucrose transport in via proton symport
   H+ [extracellular space] + Sucrose [extracellular space] -> H+ [cytosol] + Sucrose [cytosol]

101. thymidine transport in via proton symport reversible
   H+ [extracellular space] + Thymidine [extracellular space] <-> H+ [cytosol] + Thymidine [cytosol]

102. thiamine transport via ABC system
   H2O [cytosol] + ATP [cytosol] + Thiamin [extracellular space] -> H+ [cytosol] + phosphate [cytosol] + ADP [cytosol] + Thiamin [cytosol]
   Genes: 548485.3.peg.176 and 548485.3.peg.177

103. Thiamine transport in via proton  antiport
   H+ [cytosol] + Thiamin [extracellular space] <-> H+ [extracellular space] + Thiamin [cytosol]
   Genes: 548485.3.peg.1343

104. L-threonine reversible transport via proton symport
   H+ [extracellular space] + L-threonine [extracellular space] <-> H+ [cytosol] + L-threonine [cytosol]

105. L-tryptophan reversible transport via proton symport
   H+ [extracellular space] + L-tryptophan [extracellular space] <-> H+ [cytosol] + L-tryptophan [cytosol]

106. tetradecanoate (transport)
   tetradecanoate (n-C14:0) [extracellular space] <-> tetradecanoate (n-C14:0) [cytosol]

107. L-tyrosine reversible transport via proton symport
   H+ [extracellular space] + L-tyrosine [extracellular space] <-> H+ [cytosol] + L-tyrosine [cytosol]

108. uracil transport in via proton symport
   H+ [extracellular space] + uracil [extracellular space] -> H+ [cytosol] + uracil [cytosol]
   Genes: 548485.3.peg.1343 or 548485.3.peg.637

109. Urea transport via facilitate diffusion
   Urea [extracellular space] <-> Urea [cytosol]

110. uridine transport in via proton symport reversible
   H+ [extracellular space] + Uridine [extracellular space] <-> H+ [cytosol] + Uridine [cytosol]

111. L-valine reversible transport via proton symport
   H+ [extracellular space] + L-valine [extracellular space] <-> H+ [cytosol] + L-valine [cytosol]
   Genes: 548485.3.peg.158 or 548485.3.peg.479

112. xanthine transport in via proton symport
   H+ [extracellular space] + Xanthine [extracellular space] -> H+ [cytosol] + Xanthine [cytosol]
   Genes: 548485.3.peg.461

113. D-xylose reversible transport
   aldehydo-D-xylose [extracellular space] <-> aldehydo-D-xylose [cytosol]
   Genes: 548485.3.peg.655

114. Major Facilitator(MFS) TCDB:2.A.18.6.3
   L-glutamate(1-) [extracellular space] + Sodium [extracellular space] -> L-glutamate(1-) [cytosol] + Sodium [cytosol]
   Genes: 548485.3.peg.69

115. Major Facilitator(MFS) TCDB:2.A.1.14.6
   Chloride [extracellular space] <-> Chloride [cytosol]
   Genes: 548485.3.peg.1611

116. Copper transport via ABC system, EC 3.6.3.4
   H2O [cytosol] + ATP [cytosol] + Cu2+ [extracellular space] -> H+ [cytosol] + phosphate [cytosol] + ADP [cytosol] + Cu2+ [cytosol]
   Genes: 548485.3.peg.835 and 548485.3.peg.836

117. Copper export via ATPase, EC 3.6.3, 3.6.3.4
   H2O [cytosol] + ATP [cytosol] + Cu2+ [cytosol] -> H+ [cytosol] + phosphate [cytosol] + ADP [cytosol] + Cu2+ [extracellular space]
   Genes: 548485.3.peg.835 and 548485.3.peg.836

118. magnesium transport via ABC system, EC 3.6.3.2
   H2O [cytosol] + ATP [cytosol] + magnesium [extracellular space] -> H+ [cytosol] + phosphate [cytosol] + ADP [cytosol] + magnesium [cytosol]

119. magnesium transport in/out via permease (no H+)
   magnesium [cytosol] <-> magnesium [extracellular space]
   Genes: 548485.3.peg.463

120. nitrite transport in via proton symport, reversible
   H+ [extracellular space] + Nitrite [extracellular space] <-> H+ [cytosol] + Nitrite [cytosol]
   Genes: 548485.3.peg.1788

121. nitrate transport in via nitrite antiport
   Nitrate [extracellular space] + Nitrite [cytosol] -> Nitrite [extracellular space] + Nitrate [cytosol]
   Genes: HMPREF0536_0934

122. D-ribose transport out via ABC system
   H2O [cytosol] + ATP [cytosol] + D-ribose [cytosol] -> H+ [cytosol] + phosphate [cytosol] + ADP [cytosol] + D-ribose [extracellular space]
   Genes: 548485.3.peg.583

123. D-ribose transport via ABC system, EC 3.6.3.17
   H2O [cytosol] + ATP [cytosol] + D-ribose [extracellular space] -> H+ [cytosol] + phosphate [cytosol] + ADP [cytosol] + D-ribose [cytosol]
   Genes: 548485.3.peg.583